Metabolic pathways - Haloarcula sp. CBA1115 (part 4 of 6)
KEGG pathway hab01100
Organism: Haloarcula sp. CBA1115 (Prokaryotes > Archaea > Methanobacteriota > Haloarcula)
Projected from a reference pathway through KEGG orthologs, so not all of it need apply to this organism.

[GDP-D-Rha4N biosynthesis, Fru-6P => GDP-D-Rha4N (module M01006, partly present)]
4. GDP-mannose <=> GDP-4-dehydro-6-deoxy-D-mannose. Reaction R00888. No gene is listed for this step.
5. GDP-4-dehydro-6-deoxy-D-mannose <=> GDP-4-amino-4,6-dideoxy-alpha-D-mannose. GDP-4-amino-4,6-dideoxy-alpha-D-mannose + 2-Oxoglutarate <=> GDP-4-dehydro-6-deoxy-D-mannose + L-Glutamate (R10460, EC 2.6.1.102). Catalysed by perosamine synthetase: SG26_09690.

[UDP-GalNAc biosynthesis, Fru-6P => UDP-GalNAc (module M01002, partly present)]
1. D-Fructose 6-phosphate <=> D-Glucosamine 6-phosphate. Reaction R00768 (SG26_00680, SG26_10310), as in step 1 of module M00909.
2. D-Glucosamine 6-phosphate <=> D-Galactosamine 6-phosphate. Reaction R12220. No gene is listed for this step.
3. D-Galactosamine 6-phosphate <=> alpha-D-Galactosamine 1-phosphate. Reaction R12221. No gene is listed for this step.
4. alpha-D-Galactosamine 1-phosphate <=> N-Acetyl-alpha-D-galactosamine 1-phosphate. Acetyl-CoA + alpha-D-Galactosamine 1-phosphate <=> CoA + N-Acetyl-alpha-D-galactosamine 1-phosphate (R12242, EC 2.3.1.276). Catalysed by UDP-N-acetylglucosamine diphosphorylase / glucose-1-phosphate thymidylyltransferase / UDP-N-acetylgalactosamine diphosphorylase / glucosamine-1-phosphate N-acetyltransferase / galactosamine-1-phosphate N-acetyltransferase: SG26_16325.
5. N-Acetyl-alpha-D-galactosamine 1-phosphate <=> UDP-N-acetyl-D-galactosamine. UTP + N-Acetyl-alpha-D-galactosamine 1-phosphate <=> Diphosphate + UDP-N-acetyl-D-galactosamine (R10183, EC 2.7.7.83). Catalysed by UDP-N-acetylglucosamine diphosphorylase / glucose-1-phosphate thymidylyltransferase / UDP-N-acetylgalactosamine diphosphorylase / glucosamine-1-phosphate N-acetyltransferase / galactosamine-1-phosphate N-acetyltransferase: SG26_16325.

[Serine biosynthesis, glycerate-3P => serine (module M00020, partly present)]
1. 3-Phospho-D-glycerate <=> 3-Phosphonooxypyruvate. 3-Phospho-D-glycerate + NAD+ <=> 3-Phosphonooxypyruvate + NADH + H+ (R01513, EC 1.1.1.95). Catalysed by D-3-phosphoglycerate dehydrogenase / 2-oxoglutarate reductase: SG26_04020, SG26_05255, SG26_07845.
2. 3-Phosphonooxypyruvate <=> O-Phospho-L-serine. Reaction R04173. No gene is listed for this step.
3. O-Phospho-L-serine <=> L-Serine. O-Phospho-L-serine + H2O <=> L-Serine + Orthophosphate (R00582, EC 3.1.3.3). Catalysed by phosphoserine phosphatase: SG26_07925, SG26_18735.

[Methionine degradation (module M00035, partly present)]
1. L-Methionine <=> S-Adenosyl-L-methionine. Orthophosphate + Diphosphate + S-Adenosyl-L-methionine <=> ATP + L-Methionine + H2O (R00177, EC 2.5.1.6). Catalysed by S-adenosylmethionine synthetase: SG26_17035.
2. S-Adenosyl-L-methionine <=> S-Adenosyl-L-homocysteine. Reaction R04858. No gene is listed for this step.
3. S-Adenosyl-L-homocysteine <=> L-Homocysteine. S-Adenosyl-L-homocysteine + H2O <=> Adenosine + L-Homocysteine (R00192, EC 3.13.2.1). Catalysed by adenosylhomocysteinase: SG26_08530.
4. L-Serine + L-Homocysteine <=> L-Cystathionine. Reaction R01290. No gene is listed for this step.

[Polyamine biosynthesis, arginine => agmatine => putrescine => spermidine (module M00133, partly present)]
1. L-Arginine <=> Agmatine. L-Arginine <=> Agmatine + CO2 (R00566, EC 4.1.1.19). Catalysed by arginine decarboxylase: SG26_10155.
2. Agmatine <=> Putrescine. Agmatine + H2O <=> Putrescine + Urea (R01157, EC 3.5.3.11). Catalysed by agmatinase: SG26_04720.
3. New starting compound: S-Adenosyl-L-methionine <=> S-Adenosylmethioninamine. Reaction R00178. No gene is listed for this step.
4. S-Adenosylmethioninamine + Putrescine <=> Spermidine. Reaction R01920. No gene is listed for this step.

[Lipoic acid biosynthesis, plants and bacteria, octanoyl-ACP => dihydrolipoyl-E2/H (module M00881, partly present)]
1. Octanoyl-[acp] <=> [Lipoyl-carrier protein E2]-N6-octanoyl-L-lysine. Reaction R12427. No gene is listed for this step.
2. [Lipoyl-carrier protein E2]-N6-octanoyl-L-lysine <=> Enzyme N6-(dihydrolipoyl)lysine. [Lipoyl-carrier protein E2]-N6-octanoyl-L-lysine + [Fe-S] cluster scaffold protein carrying a [4Fe-4S]2+ cluster + 2 S-Adenosyl-L-methionine + 2 Reduced [2Fe-2S] ferredoxin + 8 H+ <=> Enzyme N6-(dihydrolipoyl)lysine + [Fe-S] cluster scaffold protein + 2 Hydrogen sulfide + 4 Fe2+ + 2 L-Methionine + 2 5'-Deoxyadenosine + 2 Oxidized [2Fe-2S] ferredoxin (R12423, EC 2.8.1.8). Catalysed by lipoyl synthase: SG26_09015.
3. From the substrate of step 1: Octanoyl-[acp] <=> [Glycine cleavage system H]-N6-octanoyl-L-lysine. Reaction R12428. No gene is listed for this step.
4. [Glycine cleavage system H]-N6-octanoyl-L-lysine <=> Dihydrolipoylprotein. [Glycine cleavage system H]-N6-octanoyl-L-lysine + [Fe-S] cluster scaffold protein carrying a [4Fe-4S]2+ cluster + 2 S-Adenosyl-L-methionine + 2 Reduced [2Fe-2S] ferredoxin + 8 H+ <=> Dihydrolipoylprotein + [Fe-S] cluster scaffold protein + 2 Hydrogen sulfide + 4 Fe2+ + 2 L-Methionine + 2 5'-Deoxyadenosine + 2 Oxidized [2Fe-2S] ferredoxin (R12424, EC 2.8.1.8). Catalysed by lipoyl synthase: SG26_09015.

[UDP-Xyl/L-Ara biosynthesis, UDP-Glc => UDP-Xyl => UDP-L-Ala (module M00997, partly present)]
1. UDP-glucose <=> UDP-glucuronate. UDP-glucose + H2O + 2 NAD+ <=> UDP-glucuronate + 2 NADH + 2 H+ (R00286, EC 1.1.1.22). Catalysed by UDPglucose 6-dehydrogenase: SG26_10325.
2. UDP-glucuronate <=> UDP-D-xylose. UDP-glucuronate <=> UDP-D-xylose + CO2 (R01384, EC 4.1.1.35). Catalysed by UDP-glucuronate decarboxylase: SG26_03110.
3. UDP-D-xylose <=> UDP-L-arabinose. Reaction R01473. No gene is listed for this step.

[Zeaxanthin biosynthesis, lycopene => beta-carotene => zeaxanthin (module M01045, partly present)]
1. Lycopene <=> gamma-Carotene (R05341, EC 5.5.1.19). Catalysed by lycopene beta-cyclase: SG26_05305.
2. gamma-Carotene <=> beta-Carotene (R03824, EC 5.5.1.19). Catalysed by lycopene beta-cyclase: SG26_05305.
3. beta-Carotene => beta-Cryptoxanthin. Reaction R07558. No gene is listed for this step.
4. beta-Cryptoxanthin => Zeaxanthin. Reaction R07559. No gene is listed for this step.

[Further reactions]
- Acetoacetyl-[acp] <=> (3R)-3-Hydroxybutanoyl-[acyl-carrier protein]. (3R)-3-Hydroxybutanoyl-[acyl-carrier protein] + NADP+ <=> Acetoacetyl-[acp] + NADPH + H+ (R04533, EC 1.1.1.100). Catalysed by 3-oxoacyl-[acyl-carrier protein] reductase: SG26_08105, SG26_12235, SG26_15680, SG26_18745.
- 3-Oxohexanoyl-[acp] <=> (3R)-3-Hydroxyhexanoyl-[acyl-carrier protein]. (3R)-3-Hydroxyhexanoyl-[acyl-carrier protein] + NADP+ <=> 3-Oxohexanoyl-[acp] + NADPH + H+ (R04953, EC 1.1.1.100). Catalysed by 3-oxoacyl-[acyl-carrier protein] reductase: SG26_08105, SG26_12235, SG26_15680, SG26_18745.
- 3-Oxooctanoyl-[acp] <=> (3R)-3-Hydroxyoctanoyl-[acyl-carrier protein]. (3R)-3-Hydroxyoctanoyl-[acyl-carrier protein] + NADP+ <=> 3-Oxooctanoyl-[acp] + NADPH + H+ (R04536, EC 1.1.1.100). Catalysed by 3-oxoacyl-[acyl-carrier protein] reductase: SG26_08105, SG26_12235, SG26_15680, SG26_18745.
- 3-Oxodecanoyl-[acp] <=> (3R)-3-Hydroxydecanoyl-[acyl-carrier protein]. (3R)-3-Hydroxydecanoyl-[acyl-carrier protein] + NADP+ <=> 3-Oxodecanoyl-[acp] + NADPH (R04534, EC 1.1.1.100). Catalysed by 3-oxoacyl-[acyl-carrier protein] reductase: SG26_08105, SG26_12235, SG26_15680, SG26_18745.
- 3-Oxododecanoyl-[acp] <=> (3R)-3-Hydroxydodecanoyl-[acyl-carrier protein]. (3R)-3-Hydroxydodecanoyl-[acyl-carrier protein] + NADP+ <=> 3-Oxododecanoyl-[acp] + NADPH + H+ (R04964, EC 1.1.1.100). Catalysed by 3-oxoacyl-[acyl-carrier protein] reductase: SG26_08105, SG26_12235, SG26_15680, SG26_18745.
- 3-Oxotetradecanoyl-[acp] <=> (3R)-3-Hydroxytetradecanoyl-[acyl-carrier protein]. (3R)-3-Hydroxytetradecanoyl-[acyl-carrier protein] + NADP+ <=> 3-Oxotetradecanoyl-[acp] + NADPH + H+ (R04566, EC 1.1.1.100). Catalysed by 3-oxoacyl-[acyl-carrier protein] reductase: SG26_08105, SG26_12235, SG26_15680, SG26_18745.
- 3-Oxohexadecanoyl-[acp] <=> (3R)-3-Hydroxypalmitoyl-[acyl-carrier protein]. (3R)-3-Hydroxypalmitoyl-[acyl-carrier protein] + NADP+ <=> 3-Oxohexadecanoyl-[acp] + NADPH + H+ (R04543, EC 1.1.1.100). Catalysed by 3-oxoacyl-[acyl-carrier protein] reductase: SG26_08105, SG26_12235, SG26_15680, SG26_18745.
- Acetyl-CoA <=> Malonyl-CoA. ATP + Acetyl-CoA + HCO3- <=> ADP + Orthophosphate + Malonyl-CoA (R00742, EC 6.4.1.2). Catalysed by acetyl-CoA/propionyl-CoA/long-chain acyl-CoA carboxylase, biotin carboxylase, biotin carboxyl carrier protein: SG26_00490, SG26_11695; acetyl-CoA/propionyl-CoA carboxylase carboxyl transferase subunit: SG26_11705, SG26_15675; acetyl-CoA/propionyl-CoA carboxylase, PccX subunit: SG26_11700, SG26_15670.
- trans,trans-Farnesyl diphosphate <=> Presqualene diphosphate. 2 trans,trans-Farnesyl diphosphate <=> Diphosphate + Presqualene diphosphate (R00702, EC 2.5.1.21). Catalysed by farnesyl-diphosphate farnesyltransferase: SG26_02750.
- Presqualene diphosphate <=> Squalene. Presqualene diphosphate + NADPH + H+ <=> Diphosphate + Squalene + NADP+ (R02872, EC 2.5.1.21). Catalysed by farnesyl-diphosphate farnesyltransferase: SG26_02750.
- Catechol <=> 2-Hydroxymuconate semialdehyde. Catechol + Oxygen <=> 2-Hydroxymuconate semialdehyde (R00816, EC 1.13.11.2). Catalysed by catechol 2,3-dioxygenase: SG26_16735.
- 4-Methylcatechol <=> 2-Hydroxy-5-methyl-cis,cis-muconic semialdehyde. 4-Methylcatechol + Oxygen <=> 2-Hydroxy-5-methyl-cis,cis-muconic semialdehyde (R05295, EC 1.13.11.2). Catalysed by catechol 2,3-dioxygenase: SG26_16735.
- 3-Oxo-OPC8-CoA <=> OPC6-CoA. OPC6-CoA + Acetyl-CoA <=> CoA + 3-Oxo-OPC8-CoA (R07891, EC 2.3.1.16). Catalysed by acetyl-CoA acyltransferase: SG26_00585, SG26_08425.
- 3-Oxo-OPC6-CoA <=> OPC4-CoA. OPC4-CoA + Acetyl-CoA <=> CoA + 3-Oxo-OPC6-CoA (R07895, EC 2.3.1.16). Catalysed by acetyl-CoA acyltransferase: SG26_00585, SG26_08425.
- 3-Oxo-OPC4-CoA <=> (+)-7-Isojasmonic acid CoA. (+)-7-Isojasmonic acid CoA + Acetyl-CoA <=> CoA + 3-Oxo-OPC4-CoA (R07899, EC 2.3.1.16). Catalysed by acetyl-CoA acyltransferase: SG26_00585, SG26_08425.
- (R)-3-Hydroxybutanoyl-CoA <=> Crotonoyl-CoA. (R)-3-Hydroxybutanoyl-CoA <=> Crotonoyl-CoA + H2O (R03027, EC 4.2.1.55). Catalysed by 3-hydroxybutyryl-CoA dehydratase: SG26_08695.
- (2S)-Ethylmalonyl-CoA <=> (2R)-Ethylmalonyl-CoA (R09979, EC 5.1.99.1). Catalysed by methylmalonyl-CoA/ethylmalonyl-CoA epimerase: SG26_00610, SG26_14485.
- D-Fructose 1,6-bisphosphate <=> D-Fructose 6-phosphate. D-Fructose 1,6-bisphosphate + H2O <=> D-Fructose 6-phosphate + Orthophosphate (R00762, EC 3.1.3.11). Catalysed by fructose-1,6-bisphosphatase I: SG26_15100, SG26_16625.
- D-Erythrose 4-phosphate + Glycerone phosphate <=> Sedoheptulose 1,7-bisphosphate. Sedoheptulose 1,7-bisphosphate <=> Glycerone phosphate + D-Erythrose 4-phosphate (R01829, EC 4.1.2.13). Catalysed by fructose-bisphosphate aldolase, class I: SG26_13205.
- D-Ribose 5-phosphate <=> D-Ribulose 5-phosphate (R01056, EC 5.3.1.6). Catalysed by ribose 5-phosphate isomerase A: SG26_07345.
- 7,8-Dihydroneopterin <=> 6-(Hydroxymethyl)-7,8-dihydropterin. 7,8-Dihydroneopterin <=> Glycolaldehyde + 6-(Hydroxymethyl)-7,8-dihydropterin (R03504, EC 4.1.2.25). Catalysed by dihydroneopterin aldolase: SG26_06310.
- 6-(Hydroxymethyl)-7,8-dihydropterin <=> 6-Hydroxymethyl-7,8-dihydropterin diphosphate. ATP + 6-(Hydroxymethyl)-7,8-dihydropterin <=> AMP + 6-Hydroxymethyl-7,8-dihydropterin diphosphate (R03503, EC 2.7.6.3). Catalysed by 2-amino-4-hydroxy-6-hydroxymethyldihydropteridine diphosphokinase: SG26_12735.
- 6-(Hydroxymethyl)-7,8-dihydropterin <=> Dihydropteroate. 6-(Hydroxymethyl)-7,8-dihydropterin + 4-Aminobenzoate <=> Dihydropteroate + H2O (R03066, EC 2.5.1.15). Catalysed by dihydropteroate synthase: SG26_12765; dihydrofolate synthase / dihydropteroate synthase: SG26_12495, SG26_17135.
- 6-Hydroxymethyl-7,8-dihydropterin diphosphate <=> Dihydropteroate. 6-Hydroxymethyl-7,8-dihydropterin diphosphate + 4-Aminobenzoate <=> Diphosphate + Dihydropteroate (R03067, EC 2.5.1.15). Catalysed by dihydropteroate synthase: SG26_12765; dihydrofolate synthase / dihydropteroate synthase: SG26_12495, SG26_17135.
- Dihydropteroate <=> Dihydrofolate. ATP + Dihydropteroate + L-Glutamate <=> ADP + Orthophosphate + Dihydrofolate (R02237, EC 6.3.2.12). Catalysed by dihydrofolate synthase / dihydropteroate synthase: SG26_12495, SG26_17135.
- Dihydrofolate <=> Tetrahydrofolate. Tetrahydrofolate + NAD+ <=> Dihydrofolate + NADH + H+ (R00936, EC 1.5.1.3). Catalysed by dihydrofolate reductase: SG26_15480, SG26_17070.
- Dihydrofolate <=> Tetrahydrofolate. Tetrahydrofolate + NADP+ <=> Dihydrofolate + NADPH + H+ (R00939, EC 1.5.1.3). Catalysed by dihydrofolate reductase: SG26_15480, SG26_17070.
- Geranylgeranyl diphosphate <=> Prephytoene diphosphate. 2 Geranylgeranyl diphosphate <=> Diphosphate + Prephytoene diphosphate (R02065, EC 2.5.1.32). Catalysed by 15-cis-phytoene synthase: SG26_05310.
- Prephytoene diphosphate <=> 15-cis-Phytoene. Prephytoene diphosphate <=> Diphosphate + 15-cis-Phytoene (R04218, EC 2.5.1.32). Catalysed by 15-cis-phytoene synthase: SG26_05310.
- (5S,6S)-6-Amino-5-hydroxycyclohexa-1,3-diene-1-carboxylate <=> (1R,6S)-6-Amino-5-oxocyclohex-2-ene-1-carboxylate (R09707, EC 5.3.3.17). Catalysed by trans-2,3-dihydro-3-hydroxyanthranilate isomerase: SG26_07035.
- 5-Oxopentanoate <=> Glutarate. 5-Oxopentanoate + NAD+ + H2O <=> Glutarate + NADH + H+ (R02401, EC 1.2.1.20). Catalysed by succinate-semialdehyde dehydrogenase / glutarate-semialdehyde dehydrogenase: SG26_00710.
- Glutaryl-CoA <=> Crotonoyl-CoA. Glutaryl-CoA + Electron-transferring flavoprotein <=> Crotonoyl-CoA + Reduced electron-transferring flavoprotein + CO2 (R02488, EC 1.3.8.6). Catalysed by glutaryl-CoA dehydrogenase: SG26_04940.
- alpha-D-Glucose 6-phosphate <=> beta-D-Glucose 6-phosphate (R02739, EC 5.3.1.9). Catalysed by glucose-6-phosphate isomerase: SG26_10200.
- L-Glutamate <=> L-Glutamyl-tRNA(Glu). tRNA(Glu) + L-Glutamate + ATP <=> L-Glutamyl-tRNA(Glu) + Diphosphate + AMP (R05578, EC 6.1.1.17). Catalysed by glutamyl-tRNA synthetase: SG26_12060.
- 2-Phosphoglycolate <=> Glycolate. 2-Phosphoglycolate + H2O <=> Glycolate + Orthophosphate (R01334, EC 3.1.3.18). Catalysed by phosphoglycolate phosphatase: SG26_03780, SG26_15560; phosphoglycolate phosphatase: SG26_03390.
- Glyoxylate + L-Glutamate <=> 2-Oxoglutarate + Glycine. Glycine + 2-Oxoglutarate <=> Glyoxylate + L-Glutamate (R00372, EC 2.6.1.44). Catalysed by alanine-glyoxylate transaminase / serine-glyoxylate transaminase / serine-pyruvate transaminase: SG26_05035.
- Glyoxylate <=> Glycine. L-Alanine + Glyoxylate <=> Pyruvate + Glycine (R00369, EC 2.6.1.44). Catalysed by alanine-glyoxylate transaminase / serine-glyoxylate transaminase / serine-pyruvate transaminase: SG26_05035.
- 3-Ketoglutaryl-[acp] methyl ester <=> 3-Hydroxyglutaryl-[acp] methyl ester. 3-Ketoglutaryl-[acp] methyl ester + NADPH + H+ <=> 3-Hydroxyglutaryl-[acp] methyl ester + NADP+ (R10116, EC 1.1.1.100). Catalysed by 3-oxoacyl-[acyl-carrier protein] reductase: SG26_08105, SG26_12235, SG26_15680, SG26_18745.
- 3-Ketopimeloyl-[acp] methyl ester <=> 3-Hydroxypimeloyl-[acp] methyl ester. 3-Ketopimeloyl-[acp] methyl ester + NADPH + H+ <=> 3-Hydroxypimeloyl-[acp] methyl ester + NADP+ (R10120, EC 1.1.1.100). Catalysed by 3-oxoacyl-[acyl-carrier protein] reductase: SG26_08105, SG26_12235, SG26_15680, SG26_18745.
- 5-Amino-6-(1-D-ribitylamino)uracil + L-3,4-Dihydroxybutan-2-one 4-phosphate <=> 6,7-Dimethyl-8-(D-ribityl)lumazine. 5-Amino-6-(1-D-ribitylamino)uracil + L-3,4-Dihydroxybutan-2-one 4-phosphate <=> 6,7-Dimethyl-8-(D-ribityl)lumazine + 2 H2O + Orthophosphate (R04457, EC 2.5.1.78). Catalysed by 6,7-dimethyl-8-ribityllumazine synthase: SG26_02565.
- 6,7-Dimethyl-8-(D-ribityl)lumazine <=> Riboflavin. 2 6,7-Dimethyl-8-(D-ribityl)lumazine <=> Riboflavin + 5-Amino-6-(1-D-ribitylamino)uracil (R00066, EC 2.5.1.9). Catalysed by riboflavin synthase: SG26_06525.
- FMN <=> FAD. ATP + FMN <=> Diphosphate + FAD (R00161, EC 2.7.7.2). Catalysed by FAD synthetase: SG26_02580.
- Adenylyl-[sulfur-carrier protein] <=> Thiocarboxy-[sulfur-carrier protein]. [Enzyme]-S-sulfanylcysteine + Adenylyl-[sulfur-carrier protein] + Reduced acceptor <=> AMP + Thiocarboxy-[sulfur-carrier protein] + [Enzyme]-cysteine + Acceptor (R07461, EC 2.8.1.4). Catalysed by tRNA uracil 4-sulfurtransferase: SG26_17040.
- Xylitol <=> D-Xylulose. Xylitol + NAD+ <=> D-Xylulose + NADH + H+ (R01896, EC 1.1.1.14). Catalysed by L-iditol 2-dehydrogenase: SG26_17345, SG26_17390.
- Phenylacetic acid <=> Phenylacetyl-CoA. ATP + Phenylacetic acid + CoA <=> AMP + Diphosphate + Phenylacetyl-CoA (R02539, EC 6.2.1.30). Catalysed by phenylacetate-CoA ligase: SG26_00570.
- Phenylacetyl-CoA <=> 2-(1,2-Epoxy-1,2-dihydrophenyl)acetyl-CoA. Phenylacetyl-CoA + Oxygen + NADPH + H+ <=> 2-(1,2-Epoxy-1,2-dihydrophenyl)acetyl-CoA + H2O + NADP+ (R09838, EC 1.14.13.149). Catalysed by ring-1,2-phenylacetyl-CoA epoxidase subunit PaaA: SG26_00530; ring-1,2-phenylacetyl-CoA epoxidase subunit PaaB: SG26_00535; ring-1,2-phenylacetyl-CoA epoxidase subunit PaaC: SG26_00540.
- 2-(1,2-Epoxy-1,2-dihydrophenyl)acetyl-CoA <=> 2-Oxepin-2(3H)-ylideneacetyl-CoA (R09837, EC 5.3.3.18). Catalysed by 2-(1,2-epoxy-1,2-dihydrophenyl)acetyl-CoA isomerase: SG26_04960.
- 3-Oxo-5,6-dehydrosuberyl-CoA <=> 5-Carboxy-2-pentenoyl-CoA. 3-Oxo-5,6-dehydrosuberyl-CoA + CoA <=> 5-Carboxy-2-pentenoyl-CoA + Acetyl-CoA (R09839, EC 2.3.1.223). Catalysed by 2-(1,2-epoxy-1,2-dihydrophenyl)acetyl-CoA isomerase: SG26_04960.
- (3S)-3-Hydroxyadipyl-CoA <=> 3-Oxoadipyl-CoA. (3S)-3-Hydroxyadipyl-CoA + NAD+ <=> 3-Oxoadipyl-CoA + NADH + H+ (R06941, EC 1.1.1.157). Catalysed by 3-hydroxybutyryl-CoA dehydrogenase: SG26_00590, SG26_12855, SG26_15095.
- 3-Oxoadipyl-CoA <=> Succinyl-CoA. Succinyl-CoA + Acetyl-CoA <=> CoA + 3-Oxoadipyl-CoA (R00829, EC 2.3.1.16). Catalysed by acetyl-CoA acyltransferase: SG26_00585, SG26_08425.
- 2,5-Diamino-6-(5-phospho-D-ribosylamino)pyrimidin-4(3H)-one <=> 2,5-Diamino-6-(5-phospho-D-ribitylamino)pyrimidin-4(3H)-one. 2,5-Diamino-6-(5-phospho-D-ribosylamino)pyrimidin-4(3H)-one + NADH + H+ <=> 2,5-Diamino-6-(5-phospho-D-ribitylamino)pyrimidin-4(3H)-one + NAD+ (R09375, EC 1.1.1.302). Catalysed by 2,5-diamino-6-(ribosylamino)-4(3H)-pyrimidinone 5'-phosphate reductase: SG26_16600.
- Oxaloacetate + Propanoyl-CoA <=> 2-Methylcitrate. 2-Methylcitrate + CoA <=> Propanoyl-CoA + Oxaloacetate + H2O (R00931, EC 2.3.3.5). Catalysed by 2-methylcitrate synthase: SG26_07070.
- L-Leucine <=> 4-Methyl-2-oxopentanoate. L-Leucine + 2-Oxoglutarate <=> 4-Methyl-2-oxopentanoate + L-Glutamate (R01090, EC 2.6.1.42). Catalysed by branched-chain amino acid aminotransferase: SG26_09530, SG26_14795.
- 3-Methylbutanoyl-CoA <=> 3-Methylcrotonyl-CoA. 3-Methylbutanoyl-CoA + FAD <=> 3-Methylcrotonyl-CoA + FADH2 (R04095, EC 1.3.8.7). Catalysed by acyl-CoA dehydrogenase: SG26_00485, SG26_04975.
- Oxaloacetate <=> L-Aspartate. L-Aspartate + 2-Oxoglutarate <=> Oxaloacetate + L-Glutamate (R00355, EC 2.6.1.1). Catalysed by aspartate aminotransferase: SG26_00755, SG26_02570, SG26_11435.
- 5-Formyl-5,6,7,8-tetrahydromethanopterin <=> 5,10-Methenyltetrahydromethanopterin. 5,10-Methenyltetrahydromethanopterin + H2O <=> 5-Formyl-5,6,7,8-tetrahydromethanopterin + H+ (R03464, EC 3.5.4.27). Catalysed by methenyltetrahydromethanopterin cyclohydrolase: SG26_03375.
- 5,10-Methylenetetrahydromethanopterin <=> 5-Methyl-5,6,7,8-tetrahydromethanopterin. 5,10-Methylenetetrahydromethanopterin + Reduced coenzyme F420 <=> 5-Methyl-5,6,7,8-tetrahydromethanopterin + Coenzyme F420 (R04464, EC 1.5.98.2). Catalysed by 5,10-methylenetetrahydromethanopterin reductase: SG26_06730.
- Coenzyme M 7-mercaptoheptanoylthreonine-phosphate heterodisulfide <=> Coenzyme B + Coenzyme M. Coenzyme B + Coenzyme M + 2 Reduced ferredoxin + 2 CO2 + 2 H+ <=> Coenzyme M 7-mercaptoheptanoylthreonine-phosphate heterodisulfide + 2 Oxidized ferredoxin + 2 Formate (R11944, EC 1.8.98.6). Catalysed by formate dehydrogenase (coenzyme F420) alpha subunit: SG26_17860.
- N-Acetyl-L-citrulline <=> L-Citrulline. N-Acetyl-L-citrulline + H2O <=> Acetate + L-Citrulline (R09107, EC 3.5.1.16). Catalysed by acetylornithine deacetylase: SG26_05430.
- Indoleglycerol phosphate <=> Indole. Indoleglycerol phosphate <=> Indole + D-Glyceraldehyde 3-phosphate (R02340, EC 4.2.1.20). Catalysed by tryptophan synthase alpha chain: SG26_04515; tryptophan synthase beta chain: SG26_04520.
- 7,8-Dihydroneopterin 3'-triphosphate <=> 6-Carboxy-5,6,7,8-tetrahydropterin. 7,8-Dihydroneopterin 3'-triphosphate + H2O <=> 6-Carboxy-5,6,7,8-tetrahydropterin + Acetaldehyde + Triphosphate (R09959, EC 4.1.2.50). Catalysed by 6-pyruvoyltetrahydropterin/6-carboxytetrahydropterin synthase: SG26_05745.
- 6-Carboxy-5,6,7,8-tetrahydropterin <=> 7-Carboxy-7-carbaguanine. 6-Carboxy-5,6,7,8-tetrahydropterin <=> 7-Carboxy-7-carbaguanine + Ammonia (R10002, EC 4.3.99.3). Catalysed by 7-carboxy-7-deazaguanine synthase: SG26_05740.
- 7-Carboxy-7-carbaguanine <=> 7-Cyano-7-carbaguanine. 2 ATP + Ammonia + 7-Carboxy-7-carbaguanine <=> 2 AMP + 2 Diphosphate + 7-Cyano-7-carbaguanine (R09978, EC 6.3.4.20). Catalysed by 7-cyano-7-deazaguanine synthase: SG26_05735.
- Acetate <=> Acetyl-CoA. ATP + Acetate + CoA <=> AMP + Diphosphate + Acetyl-CoA (R00235, EC 6.2.1.1). Catalysed by acetyl-CoA synthetase: SG26_00480, SG26_00720, SG26_02150, SG26_10285, SG26_10295, SG26_14540.
- 5,10-Methylenetetrahydrofolate <=> 5-Methyltetrahydrofolate. 5-Methyltetrahydrofolate + NAD+ <=> 5,10-Methylenetetrahydrofolate + NADH + H+ (R07168, EC 1.5.1.54). Catalysed by methylenetetrahydrofolate reductase (NADH): SG26_17080.
- IMP <=> Inosine. IMP + H2O <=> Inosine + Orthophosphate (R01126, EC 3.1.3.5). Catalysed by 5'-nucleotidase: SG26_12935; 5'/3'-nucleotidase: SG26_13440; 5'-nucleotidase / UDP-sugar diphosphatase: SG26_09345.
- AMP <=> Adenosine. AMP + H2O <=> Adenosine + Orthophosphate (R00183, EC 3.1.3.5). Catalysed by 5'-nucleotidase: SG26_12935; 5'/3'-nucleotidase: SG26_13440; 5'-nucleotidase / UDP-sugar diphosphatase: SG26_09345.
- 2-trans,6-trans-Farnesal <=> Farnesoic acid. 2-trans,6-trans-Farnesal + NAD+ + H2O <=> Farnesoic acid + NADH + H+ (R08146, EC 1.2.1.3). Catalysed by aldehyde dehydrogenase (NAD+): SG26_00555, SG26_04945, SG26_06890, SG26_12565.
- 3-Ureidopropionate <=> beta-Alanine. 3-Ureidopropionate + H2O <=> beta-Alanine + CO2 + Ammonia (R00905, EC 3.5.1.6). Catalysed by beta-ureidopropionase / N-carbamoyl-L-amino-acid hydrolase: SG26_18325.
- (R)-3-Ureidoisobutyrate <=> (R)-3-Amino-2-methylpropanoate. (R)-3-Ureidoisobutyrate + H2O <=> (R)-3-Amino-2-methylpropanoate + CO2 + Ammonia (R04666, EC 3.5.1.6). Catalysed by beta-ureidopropionase / N-carbamoyl-L-amino-acid hydrolase: SG26_18325.
- 7,8-Diaminononanoate <=> Dethiobiotin. ATP + 7,8-Diaminononanoate + CO2 <=> ADP + Orthophosphate + Dethiobiotin (R03182, EC 6.3.3.3). Catalysed by dethiobiotin synthetase: SG26_15610.
- L-Threonine <=> 2-Oxobutanoate. L-Threonine <=> 2-Oxobutanoate + Ammonia (R00996, EC 4.3.1.19). Catalysed by threonine dehydratase: SG26_07060, SG26_17025, SG26_17105.
- L-Cystathionine <=> L-Cysteine. L-Cystathionine + H2O <=> L-Cysteine + Ammonia + 2-Oxobutanoate (R01001, EC 4.4.1.1). Catalysed by cystathionine gamma-lyase: SG26_06615.
- 7,8-Dihydroneopterin 3'-triphosphate <=> 6-Pyruvoyltetrahydropterin. 7,8-Dihydroneopterin 3'-triphosphate <=> 6-Pyruvoyltetrahydropterin + Triphosphate (R04286, EC 4.2.3.12). Catalysed by 6-pyruvoyltetrahydropterin/6-carboxytetrahydropterin synthase: SG26_05745.
- L-Tyrosine <=> Tyramine. L-Tyrosine <=> Tyramine + CO2 (R00736, EC 4.1.1.25). Catalysed by tyrosine decarboxylase / aspartate 1-decarboxylase: SG26_04170.
- Ammonia <=> L-Glutamine. ATP + L-Glutamate + Ammonia <=> ADP + Orthophosphate + L-Glutamine (R00253, EC 6.3.1.2). Catalysed by glutamine synthetase: SG26_08280.
- Very-long-chain acyl-CoA <=> Very-long-chain alpha-carboxyacyl-CoA. ATP + Very-long-chain acyl-CoA + HCO3- <=> ADP + Orthophosphate + Very-long-chain alpha-carboxyacyl-CoA (R13256, EC 6.4.1.-). Catalysed by acetyl-CoA/propionyl-CoA/long-chain acyl-CoA carboxylase, biotin carboxylase, biotin carboxyl carrier protein: SG26_00490, SG26_11695.
- (2R)-O-Phospho-3-sulfolactate <=> (2R)-3-Sulfolactate. (2R)-O-Phospho-3-sulfolactate + H2O <=> (2R)-3-Sulfolactate + Orthophosphate (R05789, EC 3.1.3.71). Catalysed by 2-phosphosulfolactate phosphatase: SG26_00240.
- (2R)-3-Sulfolactate <=> 3-Sulfopyruvate. (2R)-3-Sulfolactate + NAD+ <=> 3-Sulfopyruvate + NADH + H+ (R07136, EC 1.1.1.37). Catalysed by malate dehydrogenase: SG26_07875.
- N-Acetylornithine <=> L-Ornithine. N-Acetylornithine + H2O <=> Acetate + L-Ornithine (R00669, EC 3.5.1.16). Catalysed by acetylornithine deacetylase: SG26_05430.
- L-Arginine <=> L-Ornithine + Urea. L-Arginine + H2O <=> L-Ornithine + Urea (R00551, EC 3.5.3.1). Catalysed by arginase: SG26_13705, SG26_13995.
- D-Glyceraldehyde <=> D-Glycerate. D-Glyceraldehyde + H2O + Oxidized ferredoxin <=> D-Glycerate + H+ + Reduced ferredoxin (R08571, EC 1.2.7.5). Catalysed by aldehyde:ferredoxin oxidoreductase: SG26_02065, SG26_05175, SG26_05290.
- L-Aspartate 4-semialdehyde <=> L-2,4-Diaminobutanoate. L-Glutamate + L-Aspartate 4-semialdehyde <=> 2-Oxoglutarate + L-2,4-Diaminobutanoate (R06977, EC 2.6.1.76). Catalysed by diaminobutyrate-2-oxoglutarate transaminase: SG26_00885.
- L-Aspartate <=> beta-Alanine. L-Aspartate <=> beta-Alanine + CO2 (R00489, EC 4.1.1.11). Catalysed by tyrosine decarboxylase / aspartate 1-decarboxylase: SG26_04170.
- Acetoacetate <=> (R)-3-Hydroxybutanoate. (R)-3-Hydroxybutanoate + NAD+ <=> Acetoacetate + NADH + H+ (R01361, EC 1.1.1.30). Catalysed by 3-hydroxybutyrate dehydrogenase: SG26_14535.
- 3-Aminopropanal <=> beta-Alanine. 3-Aminopropanal + NAD+ + H2O <=> beta-Alanine + NADH + H+ (R00904, EC 1.2.1.3). Catalysed by aldehyde dehydrogenase (NAD+): SG26_00555, SG26_04945, SG26_06890, SG26_12565.
- D-Glucose 1-phosphate <=> dTDP-glucose. dTTP + D-Glucose 1-phosphate <=> Diphosphate + dTDP-glucose (R02328, EC 2.7.7.24). Catalysed by glucose-1-phosphate thymidylyltransferase: SG26_03115, SG26_04885, SG26_10305, SG26_10320, SG26_14475; UDP-N-acetylglucosamine diphosphorylase / glucose-1-phosphate thymidylyltransferase / UDP-N-acetylgalactosamine diphosphorylase / glucosamine-1-phosphate N-acetyltransferase / galactosamine-1-phosphate N-acetyltransferase: SG26_16325.
- L-Glutamate + L-Cysteine <=> gamma-L-Glutamyl-L-cysteine. ATP + L-Glutamate + L-Cysteine <=> ADP + Orthophosphate + gamma-L-Glutamyl-L-cysteine (R00894, EC 6.3.2.2). Catalysed by glutamate---cysteine ligase / carboxylate-amine ligase: SG26_15515.
- 1D-myo-Inositol 3-phosphate <=> myo-Inositol. 1D-myo-Inositol 3-phosphate + H2O <=> myo-Inositol + Orthophosphate (R01187, EC 3.1.3.25). Catalysed by myo-inositol-1(or 4)-monophosphatase: SG26_16105.
- N4-Acetylaminobutanal <=> 4-Acetamidobutanoate. N4-Acetylaminobutanal + NAD+ + H2O <=> 4-Acetamidobutanoate + NADH + H+ (R05050, EC 1.2.1.3). Catalysed by aldehyde dehydrogenase (NAD+): SG26_00555, SG26_04945, SG26_06890, SG26_12565.
- Putrescine <=> gamma-L-Glutamylputrescine. ATP + L-Glutamate + Putrescine <=> ADP + Orthophosphate + gamma-L-Glutamylputrescine (R07414, EC 6.3.1.11). Catalysed by gamma-glutamylputrescine synthase: SG26_00890.
- (S)-Malate <=> Pyruvate + CO2. (S)-Malate + NADP+ <=> Pyruvate + CO2 + NADPH + H+ (R00216, EC 1.1.1.40). Catalysed by malate dehydrogenase (oxaloacetate-decarboxylating)(NADP+): SG26_03985.
- 3'-Phosphoadenylyl sulfate <=> Sulfite. Thioredoxin + 3'-Phosphoadenylyl sulfate <=> Thioredoxin disulfide + Sulfite + Adenosine 3',5'-bisphosphate (R02021, EC 1.8.4.8). Catalysed by phosphoadenosine phosphosulfate reductase: SG26_14550.
- UDP-alpha-D-galactose <=> UDP-glucose. UDP-glucose <=> UDP-alpha-D-galactose (R00291, EC 5.1.3.2). Catalysed by UDP-glucose 4-epimerase: SG26_08755, SG26_10350, SG26_10400, SG26_13710, SG26_15460.
- 2-Oxo-2,3-dihydrofuran-5-acetate <=> 3-Oxoadipate. 2-Oxo-2,3-dihydrofuran-5-acetate + H2O <=> 3-Oxoadipate (R02991, EC 3.1.1.24). Catalysed by 3-oxoadipate enol-lactonase: SG26_07275.
- 2,5-Dioxopentanoate <=> 2-Oxoglutarate. 2,5-Dioxopentanoate + NADP+ + H2O <=> 2-Oxoglutarate + NADPH + H+ (R00264, EC 1.2.1.26, 1.2.1.3). Catalysed by aldehyde dehydrogenase (NAD+): SG26_00555, SG26_04945, SG26_06890, SG26_12565; 2,5-dioxopentanoate dehydrogenase: SG26_09375.
- L-Proline <=> (S)-1-Pyrroline-5-carboxylate. L-Proline + Quinone <=> (S)-1-Pyrroline-5-carboxylate + Hydroquinone (R01253, EC 1.5.5.2). Catalysed by proline dehydrogenase: SG26_06880.
